Recon (CompBtBs/COBRAxy): CoA catabolism
Organism: an organism or community that the file does not name
4 reactions and 7 genes.

1. Lysosomal Acid Phosphorylase (CoA), EC 3.1.3.2
   H2O + CoA -> Orthophosphate + Dephospho Coenzyme A  (lysosome)
   Genes: G_53__46__1 [ACP2] or G_55__46__1 [ACP3] or G_51205__46__1 [ACP6] or G_54__46__1 [ACP5]
   Evidence: PMID 11923312, 11994049
   Note: IT. human enzymes overexpressed on E.coli, Pig Liver

2. Phosphatase (Pan4P), EC 3.1.3.-
   H2O + Pantetheine 4-Phosphate -> Orthophosphate + Pantetheine  (cytosol)
   Evidence: PMID 11923312
   Note: IT. human enzymes overexpressed on E.coli

3. (R)-Pantetheine Amidohydrolase, EC 3.5.1.92
   H2O + Pantetheine -> (R)-Pantothenate + Cysteamine  (cytosol)
   Genes: (G_8876__46__1 [VNN1] and G_8875__46__2 [VNN2] and G_55350__46__3 [VNN3P]) or (G_8876__46__1 [VNN1] and G_8875__46__2 [VNN2] and G_55350__46__3 [VNN3P]) or (G_8876__46__1 [VNN1] and G_8875__46__2 [VNN2] and G_55350__46__3 [VNN3P]) or (G_8876__46__1 [VNN1] and G_55350__46__3 [VNN3P] and G_8875__46__2 [VNN2]) or (G_8875__46__2 [VNN2] and G_8876__46__1 [VNN1] and G_55350__46__3 [VNN3P]) or (G_8876__46__1 [VNN1] and G_55350__46__3 [VNN3P] and G_8875__46__2 [VNN2])
   Evidence: PMID 10567687, 11491533
   Note: EC 3.5.1- KEGG RXN R02973 RM

4. Lysosomal Acid Phosphorylase (CoA)
   H2O + CoA -> Orthophosphate + Dephospho Coenzyme A  (extracellular space)

Genes: G_53__46__1, G_55__46__1, G_51205__46__1, G_54__46__1, G_8876__46__1, G_8875__46__2, G_55350__46__3